One subsystem of Path2Models BMID000000140628, a genome-scale metabolic model of Burkholderia pseudomallei (strain 1106a): 13 reactions and 13 genes.
The model assigns no subsystems; reactions are grouped by the KEGG pathway of their KEGG reaction, so a group may be only a fragment of its pathway. Arrows are two-way because the pipeline did not curate directions.

1. R07881, EC 2.8.3.-
   H2O + 2-Naphthoyl-CoA ⇌ 2 H(+) + CoA + 2-naphthoate  (intracellular)
   Genes: BURPS1106A_A2220

2. R06928, EC 1.2.1.-
   H2O + 2-naphthaldehyde + NAD(+) ⇌ H(+) + H(+) + NADH(2-) + 2-naphthoate  (intracellular)
   Genes: BURPS1106A_A0492

3. R06914, EC 1.2.1.-
   H2O + 3-methylsalicylaldehyde + NAD(+) ⇌ H(+) + H(+) + NADH(2-) + 3-methylsalicylate  (intracellular)
   Genes: BURPS1106A_A0492

4. R06916, EC 1.14.13.-
   H2O + (1-naphthyl)methanol + NAD(+) ⇌ H(+) + NADH(2-) + dioxygen + 1-methylnaphthalene  (intracellular)
   Genes: BURPS1106A_0898 or BURPS1106A_A1181 or BURPS1106A_A2318 or BURPS1106A_A3053

5. 1-hydroxymethylnaphthalene:NAD+ oxidoreductase, EC 1.1.1.1
   H(+) + NADH(2-) + 1-naphthaldehyde ⇌ (1-naphthyl)methanol + NAD(+)  (intracellular)
   Genes: BURPS1106A_0866 or BURPS1106A_2097 or BURPS1106A_A2605 or BURPS1106A_A2642

6. R06926, EC 1.14.13.-
   H2O + (2-naphthyl)methanol + NAD(+) ⇌ H(+) + NADH(2-) + dioxygen + 2-methylnaphthalene  (intracellular)
   Genes: BURPS1106A_0898 or BURPS1106A_A1181 or BURPS1106A_A2318 or BURPS1106A_A3053

7. (2-naphthyl)methanol:NAD+ oxidoreductase, EC 1.1.1.1, 1.1.1.90
   H(+) + NADH(2-) + 2-naphthaldehyde ⇌ (2-naphthyl)methanol + NAD(+)  (intracellular)
   Genes: BURPS1106A_0866 or BURPS1106A_2097 or BURPS1106A_A2605 or BURPS1106A_A2642

8. R06935, EC 1.2.1.-
   H2O + 4-hydroxymethylsalicylaldehyde + NAD(+) ⇌ H(+) + H(+) + NADH(2-) + 4-Hydroxymethylsalicylate  (intracellular)
   Genes: BURPS1106A_A0492

9. R06918, EC 1.2.1.-
   H2O + 1-naphthaldehyde + NAD(+) ⇌ H(+) + H(+) + NADH(2-) + 1-naphthoate  (intracellular)
   Genes: BURPS1106A_A0492

10. R07709, EC 1.14.13.-
   H2O + NAD(+) + 2,5-dihydroxybenzoate ⇌ H(+) + NADH(2-) + salicylate + dioxygen  (intracellular)
   Genes: BURPS1106A_0898 or BURPS1106A_A1181 or BURPS1106A_A2318 or BURPS1106A_A3053

11. salicylaldehyde:NAD+ oxidoreductase, EC 1.2.1.-, 1.2.1.65
   2 H(+) + NADH(2-) + salicylate ⇌ salicylaldehyde + H2O + NAD(+)  (intracellular)
   Genes: MetaCyc_GHVF_5152_MONOMER

12. salicylate,NADPH:oxygen oxidoreductase (5-hydroxylating), EC 1.14.13.-
   H2O + NADP(+) + 2,5-dihydroxybenzoate ⇌ H(+) + salicylate + dioxygen + NADPH  (intracellular)
   Genes: BURPS1106A_0898 or BURPS1106A_A1181 or BURPS1106A_A2318 or BURPS1106A_A3053

13. 2-hydroxy-2H-chromene-2-carboxylate---(3E)-4-(2-hydroxyphenyl)-2-oxobut-3-enoate isomerase, EC 5.99.1.4
   2-hydroxychromene-2-carboxylate ⇌ (3E)-4-(2-hydroxyphenyl)-2-oxobut-3-enoate  (intracellular)
   Genes: MetaCyc_GHVF_3187_MONOMER or MetaCyc_GHVF_3188_MONOMER

Genes: BURPS1106A_A2220, BURPS1106A_A0492, BURPS1106A_0898, BURPS1106A_A1181, BURPS1106A_A2318, BURPS1106A_A3053, BURPS1106A_0866, BURPS1106A_2097, BURPS1106A_A2605, BURPS1106A_A2642, MetaCyc_GHVF_5152_MONOMER, MetaCyc_GHVF_3187_MONOMER, MetaCyc_GHVF_3188_MONOMER

Subsystem: Naphthalene degradation